One subsystem of Lactobacillus kunkeei strain LAan (Tjmoutinho/Lactobacillus), a genome-scale metabolic model of Apilactobacillus kunkeei: 4 reactions and 3 genes.
The model file names no subsystems; reactions are grouped by the subsystem or pathway that their identifiers have in BiGG, VMH, KEGG or MetaCyc, so a group may be only a fragment of its pathway.

1. L-cysteinylglycine dipeptidase, EC 3.4.11.1, 3.4.11.2, 3.4.11.23
   H2O + Cys-Gly <=> Glycine + L-Cysteine  (cytosol)
   Genes: 148814_._10_._peg_._1150

2. glutathione gamma-glutamylaminopeptidase, EC 2.3.2.2, 3.4.19.13
   L-Glutamate + Cys-Gly => H2O + GSH  (cytosol)

3. Glutathione:hydrogen-peroxide oxidoreductase, EC 1.11.1.9
   H2O2 + 2 GSH => 2 H2O + Oxidized glutathione  (cytosol)
   Genes: 148814_._10_._peg_._670 or 148814_._10_._peg_._670

4. Thiosulfate:thiol sulfurtransferase, EC 2.8.1.3
   2 GSH + H2S2O3 <=> H+ + Sulfite + Oxidized glutathione + H2S  (cytosol)
   Genes: 148814_._10_._peg_._910

Subsystem: Glutathione metabolism